# Nitrotoluene degradation - Burkholderia cenocepacia DDS 22E-1
KEGG pathway bcen00633
Organism: Burkholderia cenocepacia DDS 22E-1 (Prokaryotes > Bacteria > Betaproteobacteria > Burkholderia)
The steps and any description are KEGG's general ones. This genome's genes are matched to them by orthology.
Class: Metabolism > Xenobiotics biodegradation and metabolism

[Reactions]
  Trinitrotoluene => 4-Hydroxylamino-2,6-dinitrotoluene. Trinitrotoluene + 2 NADPH + 2 H+ <=> 4-Hydroxylamino-2,6-dinitrotoluene + 2 NADP+ + H2O (R08014, EC 1.-.-.-). Catalysed by N-ethylmaleimide reductase: DM39_5255.
  Trinitrotoluene => 4-Hydroxylamino-2,6-dinitrotoluene. Trinitrotoluene + 2 NADH + 2 H+ <=> 4-Hydroxylamino-2,6-dinitrotoluene + 2 NAD+ + H2O (R08017, EC 1.-.-.-). Catalysed by N-ethylmaleimide reductase: DM39_5255.
  Trinitrotoluene => 2-Hydroxylamino-4,6-dinitrotoluene. Trinitrotoluene + 2 NADH + 2 H+ <=> 2-Hydroxylamino-4,6-dinitrotoluene + 2 NAD+ + H2O (R08042, EC 1.-.-.-). Catalysed by N-ethylmaleimide reductase: DM39_5255.
